861450.3 (emmamglass/ProbioticsAndWomensHealth): Transport
Organism: Megasphaera geminata F0357
43 reactions.
The model file names no subsystems; reactions are grouped by the subsystem or pathway that their identifiers have in BiGG, VMH, KEGG or MetaCyc, so a group may be only a fragment of its pathway.

- Thyminose [extracellular] ⇌ Thyminose [cytosol]. Trans-Rxnavi-26433.Ce.Brachyexp.2-Deoxyribose_2-Deoxyribose, no gene assigned.
- H2O [extracellular] + Phosphate [extracellular] + ATP [cytosol] → ADP [cytosol] + 2 Phosphate [cytosol] + H+ [cytosol]. Phosphate-Transporting Atpase (EC 3.6.3.27, 3.A.1.7.-, 7.3.2.1), no gene assigned.
- Co2+ [extracellular] ⇌ Co2+ [cytosol]. cobalt (Co+2) transport via diffusion (extracellular to periplasm), no gene assigned.
- 2 NADPH [cytosol] + O2 [cytosol] + 14 H+ [cytosol] → 12 H+ [extracellular] + 2 H2O [extracellular] + 2 NADP [cytosol]. Light_rxn_1, no gene assigned.
- D-fructose-6-phosphate [extracellular] + H+ [extracellular] ⇌ H+ [cytosol] + D-fructose-6-phosphate [cytosol]. D-Fructose 6-phosphate transport via proton symport, no gene assigned.
- D-fructose-6-phosphate [extracellular] + 2 Phosphate [extracellular] ⇌ 2 Phosphate [cytosol] + D-fructose-6-phosphate [cytosol]. Fructose-6-phosphate transport via phosphate antiport, no gene assigned.
- 2 H+ [extracellular] + 2 L-Leucine [extracellular] ⇌ 2 H+ [cytosol] + 2 L-Leucine [cytosol]. Cotransport of L-leucine and H+, no gene assigned.
- 2 L-Histidine [extracellular] + 2 H+ [extracellular] ⇌ 2 H+ [cytosol] + 2 L-Histidine [cytosol]. Cotransport of L-histidine and H+, no gene assigned.
- Adenosine [extracellular] ⇌ Adenosine [cytosol]. adenosine transport via diffusion (extracellular to periplasm), no gene assigned.
- 2 Na+ [extracellular] + 3 H+ [extracellular] ⇌ 2 Na+ [cytosol] + 3 H+ [cytosol]. sodium proton antiporter (H:NA is 1.5) (periplasm), no gene assigned.
- Inosine [extracellular] ⇌ Inosine [cytosol]. inosine transport via diffusion (extracellular to periplasm), no gene assigned.
- Deoxycytidine [extracellular] ⇌ Deoxycytidine [cytosol]. deoxycytidine transport via diffusion (extracellular to periplasm), no gene assigned.
- Nicotinamide [extracellular] ⇌ Nicotinamide [cytosol]. Nicotinamide Transport, no gene assigned.
- Thiamin [extracellular] + H2O [extracellular] + ATP [cytosol] → ADP [cytosol] + Phosphate [cytosol] + H+ [cytosol] + Thiamin [cytosol]. Thiamine Transport Via Abc System (EC 7.6.2.p), no gene assigned.
- Citrulline [extracellular] ⇌ Citrulline [cytosol]. TRANS-RXN-227.cm, no gene assigned.
- Folate [extracellular] ⇌ Folate [cytosol]. Folate Transport (Plasma Membrane), no gene assigned.
- L-Tyrosine [extracellular] + H2O [extracellular] + ATP [cytosol] → ADP [cytosol] + Phosphate [cytosol] + H+ [cytosol] + L-Tyrosine [cytosol]. ATP phosphohydrolase (polar-amino-acid-importing) (EC 3.6.3.21), no gene assigned.
- 3 Menaquinol 8 [extracellular] + H+ [extracellular] + Nitrite [extracellular] → 3 Menaquinone 8 [cytosol] + 2 H2O [cytosol] + NH3 [cytosol]. nitrite Reductase (Menaquinole-8, periplasm), no gene assigned.
- Trithionate [extracellular] + Menaquinol 8 [extracellular] ⇌ Sulfite [cytosol] + H2S2O3 [cytosol] + Menaquinone 8 [cytosol]. Trithionate Reductase, no gene assigned.
- 2 L-Alanine [extracellular] + 2 H+ [extracellular] ⇌ 2 L-Alanine [cytosol] + 2 H+ [cytosol]. Cotransport of L-alanine and H+, no gene assigned.
- Ca2+ [extracellular] ⇌ Ca2+ [cytosol]. calcium (Ca+2) transport via diffusion (extracellular to periplasm), no gene assigned.
- Riboflavin [extracellular] ⇌ Riboflavin [cytosol]. Riboflavin permease, no gene assigned.
- BIOT [extracellular] + H2O [extracellular] + ATP [cytosol] → ADP [cytosol] + Phosphate [cytosol] + H+ [cytosol] + BIOT [cytosol]. Biotin ABC transporter, no gene assigned.
- L-Valine [extracellular] + H2O [extracellular] + ATP [cytosol] → ADP [cytosol] + Phosphate [cytosol] + H+ [cytosol] + L-Valine [cytosol]. Nonpolar-Amino-Acid-Transporting Atpase (EC 3.6.3.22), no gene assigned.
- 2 L-Phenylalanine [extracellular] + 2 H+ [extracellular] ⇌ 2 L-Phenylalanine [cytosol] + 2 H+ [cytosol]. Cotransport of L-phenylalanine and H+, no gene assigned.
- 2 L-Methionine [extracellular] + 2 H+ [extracellular] ⇌ 2 L-Methionine [cytosol] + 2 H+ [cytosol]. Cotransport of L-methionine and H+, no gene assigned.
- Pyridoxol [extracellular] ⇌ Pyridoxol [cytosol]. Vitamin B6 Transport (Plasma Membrane), no gene assigned.
- H2O [extracellular] + ATP [cytosol] + Mg [extracellular] → ADP [cytosol] + Phosphate [cytosol] + H+ [cytosol] + Mg [cytosol]. Mg2+-Importing Atpase (EC 3.6.3.2, 7.2.2.m), no gene assigned.
- Mn2+ [extracellular] + H2O [extracellular] + ATP [cytosol] ⇌ Mn2+ [cytosol] + ADP [cytosol] + Phosphate [cytosol] + H+ [cytosol]. Abc-Type Manganese Permease Complex (EC 3.6.3.35, 3.A.1.15.-, 7.2.2.c), no gene assigned.
- 2 Cl- [extracellular] + H+ [extracellular] ⇌ H+ [cytosol] + 2 Cl- [cytosol]. Chloride/Proton Antiport, no gene assigned.
- L-Tryptophan [extracellular] ⇌ L-Tryptophan [cytosol]. tryptophan uptake, no gene assigned.
- PAN [extracellular] ⇌ PAN [cytosol]. Pantothenate transport via diffusion (extracellular to periplasm), no gene assigned.
- L-Proline [extracellular] + H2O [extracellular] + ATP [cytosol] → ADP [cytosol] + Phosphate [cytosol] + H+ [cytosol] + L-Proline [cytosol]. Nonpolar-Amino-Acid-Transporting Atpase (EC 3.6.3.22), no gene assigned.
- L-Glutamate [extracellular] + L-Aspartate [extracellular] ⇌ L-Glutamate [cytosol] + L-Aspartate [cytosol]. Aspartate-glutamate transporter, no gene assigned.
- H+ [extracellular] + L-Threonine [extracellular] ⇌ H+ [cytosol] + L-Threonine [cytosol]. Trans-Rxnbwi-115637.Ce.Maizeexp.Thr_Thr, no gene assigned.
- 2 Glycine [extracellular] + 2 H+ [extracellular] ⇌ 2 Glycine [cytosol] + 2 H+ [cytosol]. Cotransport of L-glycine and H+, no gene assigned.
- 2 H+ [extracellular] + 2 L-Cysteine [extracellular] ⇌ 2 H+ [cytosol] + 2 L-Cysteine [cytosol]. Cotransport of L-cysteine and H+, no gene assigned.
- H+ [extracellular] + L-Isoleucine [extracellular] ⇌ H+ [cytosol] + L-Isoleucine [cytosol]. Trans-Rxnbwi-115637.Ce.Maizeexp.Ile_Ile, no gene assigned.
- L-Asparagine [extracellular] ⇌ L-Asparagine [cytosol]. Trans-Rxnbwi-115362.Ce.Maizeexp.Asn_Asn, no gene assigned.
- L-Lysine [extracellular] + H+ [extracellular] ⇌ L-Lysine [cytosol] + H+ [cytosol]. L-Lysine Transport Out Via Proton Antiport Reversible, no gene assigned.
- L-Arginine [extracellular] + L-Glutamine [extracellular] ⇌ L-Arginine [cytosol] + L-Glutamine [cytosol]. sodium independent glutamine/arginine exchange, no gene assigned.
- D-Glucose [extracellular] + Phosphoenolpyruvate [cytosol] → Pyruvate [cytosol] + D-glucose-6-phosphate [cytosol]. D-Glucose Transport Via Pep:Pyr Pts, no gene assigned.
- 2 L-Serine [extracellular] + 2 H+ [extracellular] ⇌ 2 L-Serine [cytosol] + 2 H+ [cytosol]. Cotransport of L-serine and H+, no gene assigned.